Pyrimidine metabolism in an organism or community that the file does not name
Subsystem of SRR9220338.asm1 (Gibbons-Lab/2021_microbiome_course_data), a genome-scale metabolic model of an organism or community that the file does not name. It holds 8 reactions and 7 genes.
The model file names no subsystems; reactions are grouped by the subsystem or pathway that their identifiers have in BiGG, VMH, KEGG or MetaCyc, so a group may be only a fragment of its pathway.

- CTP + H2O + H+ => Ammonium + UTP in the cytosol. DCTP deaminase (EC 3.5.4.13), encoded by k141_200_25.
- H2O + UTP => H+ + Phosphate + UDP in the cytosol. Nucleoside-triphosphatase (UTP) (EC 3.1.3.2, 3.6.1.15, 3.6.1.39, 3.6.1.5), encoded by k141_226_1.
- Reduced FMN + UTP => DUTP + FMN C17H19N4O9P + H2O in the cytosol. RNTR4_2, encoded by k141_188_13.
- Cytosine + Alpha-D-Ribose 1-phosphate <=> Cytidine + Phosphate in the cytosol. Pyrimidine-nucleoside phosphorylase (cytosine) (EC 2.4.2.2), encoded by k141_176_30.
- Cytidine + ITP => CMP + H+ + IDP in the cytosol. ITP:cytidine 5'-phosphotransferase (EC 2.7.1.48), encoded by k141_200_24.
- H+ + IDP + Phosphoenolpyruvate => ITP + Pyruvate in the cytosol. Pyruvate kinase(5) (EC 2.7.1.40), encoded by k141_123_163 or k141_242_20.
- ITP + Uridine => H+ + IDP + UMP in the cytosol. Uridine kinase (ITP:Uridine) (EC 2.7.1.48), encoded by k141_200_24.
- CTP + Reduced FMN => DCTP + FMN C17H19N4O9P + H2O in the cytosol. RNTR3_2, encoded by k141_188_13.

Genes: k141_200_25, k141_200_24, k141_226_1, k141_123_163, k141_242_20, k141_176_30, k141_188_13